One subsystem of IJN1463EXP_duplicated (brsynth/damn_library), a genome-scale metabolic model of Pseudomonas putida KT2440: 5 reactions and 5 genes.
The model file names no subsystems; reactions are grouped by the subsystem or pathway that their identifiers have in BiGG, VMH, KEGG or MetaCyc, so a group may be only a fragment of its pathway.

1. 4 Hydroxyphenylpyruvateoxygen oxidoreductase, EC 1.13.11.27
   3-(4-Hydroxyphenyl)pyruvate + O2 => CO2 + Homogentisate  (cytosol)
   Genes: hpd

2. Homogentisateoxygen 1 2 oxidoreductase  decyclizing, EC 1.13.11.5
   Homogentisate + O2 => 4 Maleylacetoacetate + H+  (cytosol)
   Genes: hmgA

3. Maleylacetoacetate isomerase, EC 5.2.1.2
   4 Maleylacetoacetate => 4 Fumarylacetoacetate  (cytosol)
   Genes: hmgC

4. Fumarylacetoacetase, EC 3.7.1.2
   4 Fumarylacetoacetate + H2O => Acetoacetate + Fumarate + H+  (cytosol)
   Genes: hmgB

5. 3-Hydroxy-L-tyrosine carboxy-lyase, EC 4.1.1.28
   3,4-Dihydroxy-L-phenylalanine + H+ => CO2 + Dopamine  (cytosol)
   Genes: PP_2552

Genes: hpd, hmgB, hmgA, hmgC, PP_2552

Subsystem: Tyrosine metabolism